A KEGG organism pathway
Organism: Escherichia coli KO11FL (Prokaryotes > Bacteria > Enterobacteria > Escherichia)
Genes are placed on KEGG's reference pathway by orthology. The organism may not use every step.

## Reactions
Methylphosphonate => alpha-D-Ribose 1-methylphosphonate 5-triphosphate. ATP + Methylphosphonate <=> alpha-D-Ribose 1-methylphosphonate 5-triphosphate + Adenine (R10185, EC 2.7.8.37). Catalysed by alpha-D-ribose 1-methylphosphonate 5-triphosphate synthase subunit PhnL: phnL (KO11_01855); alpha-D-ribose 1-methylphosphonate 5-triphosphate synthase subunit PhnI: phnI (KO11_01840); alpha-D-ribose 1-methylphosphonate 5-triphosphate synthase subunit PhnH: phnH (KO11_01835); alpha-D-ribose 1-methylphosphonate 5-triphosphate synthase subunit PhnG: phnG (KO11_01830).
alpha-D-Ribose 1-methylphosphonate 5-triphosphate => alpha-D-Ribose 1-methylphosphonate 5-phosphate. alpha-D-Ribose 1-methylphosphonate 5-triphosphate + H2O <=> alpha-D-Ribose 1-methylphosphonate 5-phosphate + Diphosphate (R10186, EC 3.6.1.63). Catalysed by alpha-D-ribose 1-methylphosphonate 5-triphosphate diphosphatase: phnM (KO11_01860).
alpha-D-Ribose 1-methylphosphonate 5-phosphate => Methane + alpha-D-Ribose 1,2-cyclic phosphate 5-phosphate. alpha-D-Ribose 1-methylphosphonate 5-phosphate + S-Adenosyl-L-methionine + Reduced acceptor <=> alpha-D-Ribose 1,2-cyclic phosphate 5-phosphate + Methane + L-Methionine + 5'-Deoxyadenosine + Acceptor (R10204, EC 4.7.1.1). Catalysed by alpha-D-ribose 1-methylphosphonate 5-phosphate C-P lyase: phnJ (KO11_01845).
alpha-D-Ribose 1,2-cyclic phosphate 5-phosphate => D-Ribose 1,5-bisphosphate. alpha-D-Ribose 1,2-cyclic phosphate 5-phosphate + H2O <=> D-Ribose 1,5-bisphosphate (R10205, EC 3.1.4.55). Catalysed by phosphoribosyl 1,2-cyclic phosphate phosphodiesterase: phnP (KO11_01875).
N-Trimethyl-2-aminoethylphosphonate => CMP-N-trimethyl-2-aminoethylphosphonate. CTP + N-Trimethyl-2-aminoethylphosphonate <=> Diphosphate + CMP-N-trimethyl-2-aminoethylphosphonate (R02590, EC 2.7.7.15). Catalysed by choline-phosphate cytidylyltransferase: KO11_01275.
2-Aminoethylphosphonate => 2-Acetamidoethylphosphonate. Acetyl-CoA + 2-Aminoethylphosphonate <=> 2-Acetamidoethylphosphonate + CoA (R11479, EC 2.3.1.280). Catalysed by (aminoalkyl)phosphonate N-acetyltransferase / [protein]-L-lysine N-acetyltransferase: phnO (KO11_01870).

The pathway described above: Phosphonate and phosphinate metabolism - Escherichia coli KO11FL
KEGG pathway ekf00440
Class: Metabolism > Metabolism of other amino acids

Natural products containing carbon-phosphorous bonds, so-called C-P compounds, are derivatives of phosphonate and phosphinate with substitution of alkyl group for hydrogen of phosphorus-hydrogen bonds. C-P compounds have been found in many organisms, but only protists and bacteria, mostly Actinobacteria, have biosynthetic capacity. A common reaction in the biosynthetic pathway is C-P bond forming reaction from phosphoenolpyruvate (PEP) to phosphonopyruvate (PnPy) catalyzed by PEP phosphomutase. 2-Aminoethylphosphonate (AEP) is the most abundant C-P compound in the natural world. AEP derivatives include phosphonoprotein, phosphonoglycan, and phosphonolipid. Other known C-P compounds are bioactive substances used in medicine (antibiotics) and agriculture (herbicide) such as fosfomycin, FR-33289, rhizocticin, and bialaphos.
